TYR-DEG-4HPAC in an organism or community that the file does not name
Subsystem of SRR22360824_bin.17 (ParkinsonLab/Chicken_microbiome), a genome-scale metabolic model of an organism or community that the file does not name. It holds 18 reactions and 1 gene.

1. Tryptamine:oxygen oxidoreductase(deaminating)(flavin-containing) (rxn01564_c0), EC 1.4.3.21, 1.4.3.4, 1.4.3.9
   H2O + O2 + Tryptamine => NH3 + H2O2 + Indoleacetaldehyde  (cytosol)
   Genes: k141_43553_22533_23648

2. Tyramine:oxygen oxidoreductase(deaminating)(flavin-containing) (rxn01715_c0), EC 1.4.3.21, 1.4.3.4, 1.4.3.9
   H2O + O2 + Tyramine => NH3 + H2O2 + 4-Hydroxyphenylacetaldehyde  (cytosol)
   Genes: k141_43553_22533_23648

3. Aminoacetone:oxygen oxidoreductase(deaminating)(flavin-containing) (rxn01833_c0), EC 1.4.3.21, 1.4.3.4, 1.4.3.9
   H2O + O2 + Aminoacetone => NH3 + H2O2 + 2-Oxopropanal  (cytosol)
   Genes: k141_43553_22533_23648

4. 4-[(1R)-2-Amino-1-hydroxyethyl]-1,2-benzenediol:oxygen oxidoreductase(deaminating)(flavin-containing) (rxn01836_c0), EC 1.4.3.21, 1.4.3.4, 1.4.3.9
   H2O + O2 + Arterenol => NH3 + H2O2 + 3,4-Dihydroxymandelaldehyde  (cytosol)
   Genes: k141_43553_22533_23648

5. Phenethylamine:oxygen oxidoreductase (deaminating) (rxn01903_c0), EC 1.4.3.21, 1.4.3.4, 1.4.3.9
   H2O + O2 + Phenethylamine => NH3 + H2O2 + alpha-Tolualdehyde  (cytosol)
   Genes: k141_43553_22533_23648

6. 5-Hydroxytryptamine:oxygen oxidoreductase(deaminating)(flavin-containing) (rxn02081_c0), EC 1.4.3.21, 1.4.3.4, 1.4.3.9
   H2O + O2 + Serotonin => NH3 + H2O2 + 5-Hydroxyindoleacetaldehyde  (cytosol)
   Genes: k141_43553_22533_23648

7. 4-[(1R)-1-Hydroxy-2-(methylamino)ethyl]-1,2-benzenediol:oxygen oxidoreductase(deaminating)(flavin-containing) (rxn02087_c0), EC 1.4.3.21, 1.4.3.4, 1.4.3.9
   H2O + O2 + L-Adrenaline => H2O2 + 3,4-Dihydroxymandelaldehyde + Methanamine  (cytosol)
   Genes: k141_43553_22533_23648

8. N-Acetylputrescine:oxygen oxidoreductase(deaminating)(flavin-containing) (rxn02826_c0), EC 1.4.3.21, 1.4.3.4, 1.4.3.9
   H2O + O2 + N-Acetylputrescine => NH3 + H2O2 + N4-Acetylaminobutanal  (cytosol)
   Genes: k141_43553_22533_23648

9. 4-(2-Aminoethyl)-1,2-benzenediol:oxygen oxidoreductase(deaminating)(flavin-containing) (rxn02993_c0), EC 1.4.3.21, 1.4.3.4, 1.4.3.9
   H2O + O2 + Dopamine => NH3 + H2O2 + Protocatechuatealdehyde  (cytosol)
   Genes: k141_43553_22533_23648

10. N-Methylhistamine:oxygen oxidoreductase (deaminating) (copper-containing) (rxn03195_c0), EC 1.4.3.21, 1.4.3.4, 1.4.3.9
   H2O + O2 + 3-Methylhistamine => NH3 + H2O2 + Methylimidazoleacetaldehyde  (cytosol)
   Genes: k141_43553_22533_23648

11. 3-Methoxytyramine:oxygen oxidoreductase (deaminating) (copper-containing) (rxn03342_c0), EC 1.4.3.21, 1.4.3.4, 1.4.3.9
   H2O + O2 + 3-Methoxytyramine => NH3 + H2O2 + 3-Methoxy-4-hydroxyphenylacetaldehyde  (cytosol)
   Genes: k141_43553_22533_23648

12. L-Normetanephrine:oxygen oxidoreductase (deaminating) (copper-containing) (rxn03345_c0), EC 1.4.3.21, 1.4.3.4, 1.4.3.9
   H2O + O2 + L-Normetanephrine => NH3 + H2O2 + 3-Methoxy-4-hydroxyphenylglycolaldehyde  (cytosol)
   Genes: k141_43553_22533_23648

13. L-Metanephrine:oxygen oxidoreductase (deaminating) (flavin-containing) (rxn03346_c0), EC 1.4.3.21, 1.4.3.4, 1.4.3.9
   H2O + O2 + L-Metanephrine => H2O2 + Methanamine + 3-Methoxy-4-hydroxyphenylglycolaldehyde  (cytosol)
   Genes: k141_43553_22533_23648

14. 3-Hydroxykynurenamine:oxygen oxidoreductase(deaminating)(flavin-containing) (rxn03358_c0), EC 1.4.3.21, 1.4.3.4, 1.4.3.9
   O2 + 3-Hydroxykynurenamine => NH3 + H2O2 + Quinoline-4,8-diol  (cytosol)
   Genes: k141_43553_22533_23648

15. 5-Hydroxykynurenamine:oxygen oxidoreductase(deaminating)(flavin-containing) (rxn03359_c0), EC 1.4.3.21, 1.4.3.4, 1.4.3.9
   O2 + 5-Hydroxykynurenamine => NH3 + H2O2 + Quinoline-4,6-diol  (cytosol)
   Genes: k141_43553_22533_23648

16. didemethylcitalopram:oxygen oxidoreductase(deaminating)(flavin-containing) (rxn11875_c0), EC 1.4.3.21, 1.4.3.4, 1.4.3.9
   H2O + O2 + Didemethylcitalopram => NH3 + H2O2 + Citalopram aldehyde  (cytosol)
   Genes: k141_43553_22533_23648

17. Citalopram:oxygen oxidoreductase(deaminating)(flavin-containing) (rxn12038_c0), EC 1.4.3.21, 1.4.3.4, 1.4.3.9
   H2O + O2 + Citalopram => H2O2 + Citalopram aldehyde + (CH3)2NH  (cytosol)
   Genes: k141_43553_22533_23648

18. Demethylcitalopram:oxygen oxidoreductase(deaminating)(flavin-containing) (rxn12039_c0), EC 1.4.3.21, 1.4.3.4, 1.4.3.9
   H2O + O2 + Demethylcitalopram => H2O2 + Methanamine + Citalopram aldehyde  (cytosol)
   Genes: k141_43553_22533_23648